Methionine Metabolism in an organism or community that the file does not name
Subsystem of SRR9222076.asm1 (Gibbons-Lab/2021_microbiome_course_data), a genome-scale metabolic model of an organism or community that the file does not name. It holds 16 reactions and 16 genes.
The model file names no subsystems; reactions are grouped by the subsystem or pathway that their identifiers have in BiGG, VMH, KEGG or MetaCyc, so a group may be only a fragment of its pathway.

1. Acireductone dioxygenase (ARD_1), EC 1.13.11.54
   1,2-Dihydroxy-5-(methylthio)pent-1-en-3-one + O2 -> 4-Methylthio-2-oxobutanoate + Formate + H+  (cytosol)

2. Methionine transaminase (ARAT), EC 2.6.1.5, 2.6.1.57
   4-Methylthio-2-oxobutanoate + L-Glutamate <-> 2-Oxoglutarate + H+ + L-Methionine  (cytosol)
   Genes: k141_81_246

3. Methionine adenosyltransferase (METAT), EC 2.5.1.6
   ATP + H2O + L-Methionine -> S-Adenosyl-L-methionine + Phosphate + Diphosphate  (cytosol)
   Genes: k141_103_30

4. Cytosine 5 methyltransferase (CYTOM), EC 2.1.1.37
   S-Adenosyl-L-methionine + Cytosine <-> 5-Methylcytosine + S-Adenosyl-L-homocysteine + H+  (cytosol)
   Genes: k141_100_73

5. S-adenosylhomocysteine nucleosidase (AHCYSNS), EC 3.2.2.9
   S-Adenosyl-L-homocysteine + H2O -> Adenine + S-Ribosyl-L-homocysteine  (cytosol)
   Genes: k141_117_96 or k141_37_31

6. Adenosylhomocysteinase (AHCi), EC 3.3.1.1
   S-Adenosyl-L-homocysteine + H2O <-> Adenosine + L-Homocysteine  (cytosol)
   Genes: k141_117_96

7. Homocysteine S-methyltransferase (HCYSMT), EC 2.1.1.10
   S-Adenosyl-L-methionine + L-Homocysteine -> S-Adenosyl-L-homocysteine + H+ + L-Methionine  (cytosol)
   Genes: k141_50_16

8. MS_1
   L-Homocysteine + 5 Methyltetrahydropteroyltri L glutamate C25H36N8O12 <-> Tetrahydropteroyltri L glutamate C24H34N8O12 + L-Methionine  (cytosol)
   Genes: k141_30_1

9. O succinylhomoserine lyase  H2S (SHSL2), EC 2.5.1.-, 2.5.1.48
   Hydrogen sulfide + O-Succinyl-L-homoserine <-> L-Homocysteine + Succinate + H+  (cytosol)

10. Methionine synthase (METS), EC 2.1.1.13
   5-Methyltetrahydrofolate + L-Homocysteine -> H+ + L-Methionine + 5,6,7,8-Tetrahydrofolate  (cytosol)

11. L-methionine-S-oxide reductase (METSOXR1), EC 1.8.4.13, 1.8.4.14
   L-Methionine Sulfoxide + Reduced thioredoxin -> H2O + L-Methionine + Oxidized thioredoxin  (cytosol)
   Genes: k141_103_191 or k141_103_37 or k141_160_10 or k141_165_10 or (k141_103_191 and k141_165_10) or (k141_103_37 and k141_160_10) or (k141_103_37 and k141_165_10) or (k141_103_37 and k141_92_71)

12. L-methionine-R-sulfoxide reductase (METSOXR2), EC 1.8.4.14
   L-methionine-R-sulfoxide + Reduced thioredoxin -> H2O + L-Methionine + Oxidized thioredoxin  (cytosol)
   Genes: k141_103_191 or k141_103_37 or k141_165_10 or (k141_103_191 and k141_165_10) or (k141_103_191 and k141_92_71) or (k141_103_37 and k141_160_10) or (k141_103_37 and k141_165_10) or (k141_103_37 and k141_92_71)

13. Homoserine O-succinyltransferase (HSST), EC 2.3.1.46
   L-Homoserine + Succinyl-CoA -> CoA + O-Succinyl-L-homoserine  (cytosol)

14. O-succinylhomoserine lyase (L-cysteine) (SHSL1), EC 2.5.1.48
   L-Cysteine + O-Succinyl-L-homoserine -> L-Cystathionine + H+ + Succinate  (cytosol)
   Genes: k141_141_7

15. Cystathionine b-lyase (CYSTL), EC 4.4.1.8
   L-Cystathionine + H2O -> L-Homocysteine + Ammonium + Pyruvate  (cytosol)
   Genes: k141_128_28 or k141_45_13 or k141_92_56

16. O succinylhomoserine lyase  elimination   reversible (SHSL4r), EC 2.5.1.48, 4.2.99.9
   H2O + O-Succinyl-L-homoserine -> 2-Oxobutanoate + H+ + Ammonium + Succinate  (cytosol)
   Genes: k141_141_7